Thiamine metabolism in Homo sapiens
Subsystem of blankName (saracardoso/Metabolic_Models), a genome-scale metabolic model of Homo sapiens. It holds 6 reactions and 3 genes.

reaction | equation | compartment | EC | gene rule | PMID
MAR08744 | H2O + thiamin-PP → H+ + Pi + thiamin-P | mitochondria | - | NTPCR | - Closed in the default model.
MAR04204 | ATP + thiamin → AMP + H+ + thiamin-PP | cytosol | 2.7.6.2 | TPK1 | -
MAR04206 | ATP + thiamin-PP → ADP + thiamin-PPP | cytosol | 2.7.6.2 | TPK1 | -
MAR04207 | H2O + thiamin-PPP → H+ + Pi + thiamin-PP | cytosol | 3.6.1.28 | THTPA | -
MAR04208 | H2O + thiamin-PP → H+ + Pi + thiamin-P | cytosol | 3.6.1.15 | NTPCR | - Closed in the default model.
MAR08748 | H2O + thiamin-P → Pi + thiamin | cytosol | - | - | - Closed in the default model.

Genes: TPK1, THTPA, NTPCR